Pentose phosphate pathway - Geobacillus sp. JS12
KEGG pathway gej00030
Organism: Geobacillus sp. JS12 (Prokaryotes > Bacteria > Bacilli > Geobacillus)
Genes are placed on KEGG's reference pathway by orthology. The organism may not use every step.
Class: Metabolism > Carbohydrate metabolism

Pentose phosphate pathway, non-oxidative phase, fructose-6P => ribose-5P (module M00007, complete in this genome)
(1) D-Fructose 6-phosphate + D-Glyceraldehyde 3-phosphate <=> D-Erythrose 4-phosphate + D-Xylulose 5-phosphate (R01067, EC 2.2.1.1). Catalysed by transketolase: A0V43_03795.
(2) D-Erythrose 4-phosphate + D-Fructose 6-phosphate <=> Sedoheptulose 7-phosphate + D-Glyceraldehyde 3-phosphate. Sedoheptulose 7-phosphate + D-Glyceraldehyde 3-phosphate <=> D-Erythrose 4-phosphate + D-Fructose 6-phosphate (R08575, EC 2.2.1.2). Catalysed by transaldolase: A0V43_14605.
(3) Sedoheptulose 7-phosphate + D-Glyceraldehyde 3-phosphate <=> D-Ribose 5-phosphate + D-Xylulose 5-phosphate (R01641, EC 2.2.1.1). Catalysed by transketolase: A0V43_03795.
(4) D-Xylulose 5-phosphate <=> D-Ribulose 5-phosphate. D-Ribulose 5-phosphate <=> D-Xylulose 5-phosphate (R01529, EC 5.1.3.1). Catalysed by ribulose-phosphate 3-epimerase: A0V43_03030, A0V43_06120.
(5) D-Ribulose 5-phosphate <=> D-Ribose 5-phosphate. D-Ribose 5-phosphate <=> D-Ribulose 5-phosphate (R01056, EC 5.3.1.6). Catalysed by ribose 5-phosphate isomerase B: A0V43_14530.

Formaldehyde assimilation, ribulose monophosphate pathway (module M00345, complete in this genome)
(1) D-Ribulose 5-phosphate + Formaldehyde <=> D-arabino-Hex-3-ulose 6-phosphate (R05338, EC 4.1.2.43). Catalysed by 3-hexulose-6-phosphate synthase: A0V43_08225.
(2) D-arabino-Hex-3-ulose 6-phosphate <=> D-Fructose 6-phosphate (R05339, EC 5.3.1.27). Catalysed by 6-phospho-3-hexuloisomerase: A0V43_08220.
(3) D-Fructose 6-phosphate => D-Fructose 1,6-bisphosphate. ATP + D-Fructose 6-phosphate <=> ADP + D-Fructose 1,6-bisphosphate (R00756, EC 2.7.1.11). Catalysed by 6-phosphofructokinase 1: A0V43_11635.
(4) D-Fructose 1,6-bisphosphate <=> D-Glyceraldehyde 3-phosphate. D-Fructose 1,6-bisphosphate <=> Glycerone phosphate + D-Glyceraldehyde 3-phosphate (R01068, EC 4.1.2.13). Catalysed by fructose-bisphosphate aldolase, class II: A0V43_06985, A0V43_14610.

Pentose phosphate pathway (Pentose phosphate cycle) (module M00004, partly present)
(1) beta-D-Glucose 6-phosphate => D-Glucono-1,5-lactone 6-phosphate. beta-D-Glucose 6-phosphate + NADP+ <=> D-Glucono-1,5-lactone 6-phosphate + NADPH + H+ (R02736, EC 1.1.1.363, 1.1.1.49). Catalysed by glucose-6-phosphate 1-dehydrogenase: A0V43_09605. Alternatively: beta-D-Glucose 6-phosphate + NAD+ <=> D-Glucono-1,5-lactone 6-phosphate + NADH + H+ (R10907, EC 1.1.1.363). Catalysed by glucose-6-phosphate 1-dehydrogenase: A0V43_09605.
(2) D-Glucono-1,5-lactone 6-phosphate => 6-Phospho-D-gluconate. Reaction R02035. No gene is listed for this step.
(3) 6-Phospho-D-gluconate => D-Ribulose 5-phosphate. 6-Phospho-D-gluconate + NADP+ <=> D-Ribulose 5-phosphate + CO2 + NADPH + H+ (R01528, EC 1.1.1.44). Catalysed by 6-phosphogluconate dehydrogenase: A0V43_08175, A0V43_09650. Alternatively: 6-Phospho-D-gluconate + NAD+ <=> D-Ribulose 5-phosphate + CO2 + NADH + H+ (R10221, EC 1.1.1.343). Catalysed by 6-phosphogluconate dehydrogenase: A0V43_08175, A0V43_09650.
(4) D-Ribulose 5-phosphate <=> D-Xylulose 5-phosphate. Reaction R01529 (A0V43_03030, A0V43_06120), as in step 4 of module M00007.
(5) From the product of step 3: D-Ribulose 5-phosphate <=> D-Ribose 5-phosphate. Reaction R01056 (A0V43_14530), as in step 5 of module M00007.
(6) D-Ribose 5-phosphate + D-Xylulose 5-phosphate <=> Sedoheptulose 7-phosphate + D-Glyceraldehyde 3-phosphate. Reaction R01641 (A0V43_03795), as in step 3 of module M00007.
(7) Sedoheptulose 7-phosphate + D-Glyceraldehyde 3-phosphate <=> D-Erythrose 4-phosphate + D-Fructose 6-phosphate. Reaction R08575 (A0V43_14605), as in step 2 of module M00007.
(8) D-Erythrose 4-phosphate + D-Xylulose 5-phosphate <=> D-Fructose 6-phosphate + D-Glyceraldehyde 3-phosphate. Reaction R01067 (A0V43_03795), as in step 1 of module M00007.
(9) D-Fructose 6-phosphate <=> alpha-D-Glucose 6-phosphate. alpha-D-Glucose 6-phosphate <=> D-Fructose 6-phosphate (R13199, EC 5.3.1.9). Catalysed by glucose-6-phosphate isomerase: A0V43_12540.
(10) alpha-D-Glucose 6-phosphate <=> beta-D-Glucose 6-phosphate (R02739, EC 5.3.1.9). Catalysed by glucose-6-phosphate isomerase: A0V43_12540.

Further reactions
- 2-Dehydro-3-deoxy-6-phospho-D-gluconate <=> D-Glyceraldehyde 3-phosphate + Pyruvate (R05605, EC 4.1.2.14). Catalysed by 2-dehydro-3-deoxyphosphogluconate aldolase / (4S)-4-hydroxy-2-oxoglutarate aldolase: A0V43_07420.
- D-Ribose 5-phosphate <=> 5-Phospho-alpha-D-ribose 1-diphosphate. ATP + D-Ribose 5-phosphate <=> AMP + 5-Phospho-alpha-D-ribose 1-diphosphate (R01049, EC 2.7.6.1). Catalysed by ribose-phosphate pyrophosphokinase: A0V43_15430.
- 2-Dehydro-3-deoxy-D-gluconate => 2-Dehydro-3-deoxy-6-phospho-D-gluconate. ATP + 2-Dehydro-3-deoxy-D-gluconate <=> ADP + 2-Dehydro-3-deoxy-6-phospho-D-gluconate (R01541, EC 2.7.1.45). Catalysed by 2-dehydro-3-deoxygluconokinase: A0V43_06770.
- D-Fructose 1,6-bisphosphate => D-Fructose 6-phosphate. D-Fructose 1,6-bisphosphate + H2O <=> D-Fructose 6-phosphate + Orthophosphate (R00762, EC 3.1.3.11). Catalysed by fructose-1,6-bisphosphatase II: glpX (A0V43_14595).
- alpha-D-Glucose 6-phosphate <=> beta-D-Fructose 6-phosphate (R02740, EC 5.3.1.9). Catalysed by glucose-6-phosphate isomerase: A0V43_12540.
- D-Ribose <=> D-Ribose 5-phosphate. ATP + D-Ribose <=> ADP + D-Ribose 5-phosphate (R01051, EC 2.7.1.15). Catalysed by ribokinase: A0V43_06115.
- alpha-D-Ribose 1-phosphate <=> D-Ribose 5-phosphate (R01057, EC 5.4.2.2, 5.4.2.7). Catalysed by phosphoglucomutase: A0V43_00370; phosphopentomutase: A0V43_09510; phosphomannomutase / phosphoglucomutase: A0V43_17625.
- 2-Deoxy-D-ribose 1-phosphate <=> 2-Deoxy-D-ribose 5-phosphate (R02749, EC 5.4.2.7). Catalysed by phosphopentomutase: A0V43_09510.
- 2-Deoxy-D-ribose 5-phosphate <=> D-Glyceraldehyde 3-phosphate. 2-Deoxy-D-ribose 5-phosphate <=> D-Glyceraldehyde 3-phosphate + Acetaldehyde (R01066, EC 4.1.2.4). Catalysed by deoxyribose-phosphate aldolase: A0V43_10385.
- Deoxyribose <=> 2-Deoxy-D-ribose 5-phosphate. 2-Deoxy-D-ribose 5-phosphate + ADP <=> Deoxyribose + ATP (R02750, EC 2.7.1.15). Catalysed by ribokinase: A0V43_06115.

Modules complete in this genome
- Formaldehyde assimilation, ribulose monophosphate pathway (M00345)
- PRPP biosynthesis, ribose-5P => PRPP (M00005)
- Pentose phosphate pathway, non-oxidative phase, fructose-6P => ribose-5P (M00007)
